Biosynthesis of secondary metabolites - Pandoraea fibrosis (part 2 of 3)
KEGG pathway pfib01110
Organism: Pandoraea fibrosis (Prokaryotes > Bacteria > Betaproteobacteria > Pandoraea)
Genes are placed on KEGG's reference pathway by orthology. The organism may not use every step.

[C5 isoprenoid biosynthesis, non-mevalonate pathway (module M00096, partly present)]
1. D-Glyceraldehyde 3-phosphate + Pyruvate <=> 1-Deoxy-D-xylulose 5-phosphate. Pyruvate + D-Glyceraldehyde 3-phosphate <=> 1-Deoxy-D-xylulose 5-phosphate + CO2 (R05636, EC 2.2.1.7). Catalysed by 1-deoxy-D-xylulose-5-phosphate synthase: PI93_012085, PI93_020440.
2. 1-Deoxy-D-xylulose 5-phosphate <=> 2-C-Methyl-D-erythritol 4-phosphate. 2-C-Methyl-D-erythritol 4-phosphate + NADP+ <=> 1-Deoxy-D-xylulose 5-phosphate + NADPH + H+ (R05688, EC 1.1.1.267). Catalysed by 1-deoxy-D-xylulose-5-phosphate reductoisomerase: PI93_016585.
3. 2-C-Methyl-D-erythritol 4-phosphate <=> 4-(Cytidine 5'-diphospho)-2-C-methyl-D-erythritol. 2-C-Methyl-D-erythritol 4-phosphate + CTP <=> 4-(Cytidine 5'-diphospho)-2-C-methyl-D-erythritol + Diphosphate (R05633, EC 2.7.7.60). Catalysed by 2-C-methyl-D-erythritol 4-phosphate cytidylyltransferase: PI93_013880.
4. 4-(Cytidine 5'-diphospho)-2-C-methyl-D-erythritol <=> 2-Phospho-4-(cytidine 5'-diphospho)-2-C-methyl-D-erythritol. 4-(Cytidine 5'-diphospho)-2-C-methyl-D-erythritol + ATP <=> 2-Phospho-4-(cytidine 5'-diphospho)-2-C-methyl-D-erythritol + ADP (R05634, EC 2.7.1.148). Catalysed by 4-diphosphocytidyl-2-C-methyl-D-erythritol kinase: ispE (PI93_002615).
5. 2-Phospho-4-(cytidine 5'-diphospho)-2-C-methyl-D-erythritol <=> 2-C-Methyl-D-erythritol 2,4-cyclodiphosphate. 2-Phospho-4-(cytidine 5'-diphospho)-2-C-methyl-D-erythritol <=> 2-C-Methyl-D-erythritol 2,4-cyclodiphosphate + CMP (R05637, EC 4.6.1.12). Catalysed by 2-C-methyl-D-erythritol 2,4-cyclodiphosphate synthase: PI93_013885.
6. 2-C-Methyl-D-erythritol 2,4-cyclodiphosphate <=> 1-Hydroxy-2-methyl-2-butenyl 4-diphosphate. 2-C-Methyl-D-erythritol 2,4-cyclodiphosphate + 2 Reduced ferredoxin <=> 1-Hydroxy-2-methyl-2-butenyl 4-diphosphate + H2O + 2 Oxidized ferredoxin (R08689, EC 1.17.7.1). Catalysed by (E)-4-hydroxy-3-methylbut-2-enyl-diphosphate synthase: ispG (PI93_017775). Alternatively: 1-Hydroxy-2-methyl-2-butenyl 4-diphosphate + H2O + Oxidized flavodoxin <=> 2-C-Methyl-D-erythritol 2,4-cyclodiphosphate + Reduced flavodoxin (R10859, EC 1.17.7.3). Catalysed by (E)-4-hydroxy-3-methylbut-2-enyl-diphosphate synthase: ispG.
7. 1-Hydroxy-2-methyl-2-butenyl 4-diphosphate <=> Isopentenyl diphosphate. 1-Hydroxy-2-methyl-2-butenyl 4-diphosphate + 2 Reduced ferredoxin + 2 H+ <=> Isopentenyl diphosphate + 2 Oxidized ferredoxin + H2O (R05884, EC 1.17.7.4). Catalysed by 4-hydroxy-3-methylbut-2-en-1-yl diphosphate reductase: ispH (PI93_008830), ispH (PI93_020455).
8. Isopentenyl diphosphate <=> Dimethylallyl diphosphate. Reaction R01123. No gene is listed for this step.

[Lysine biosynthesis, DAP aminotransferase pathway, aspartate => lysine (module M00527, partly present)]
1. L-Aspartate <=> 4-Phospho-L-aspartate. Reaction R00480 (PI93_018040), as in step 1 of module M00018.
2. 4-Phospho-L-aspartate <=> L-Aspartate 4-semialdehyde. Reaction R02291 (asd), as in step 2 of module M00018.
3. L-Aspartate 4-semialdehyde <=> (2S,4S)-4-Hydroxy-2,3,4,5-tetrahydrodipicolinate. L-Aspartate 4-semialdehyde + Pyruvate <=> (2S,4S)-4-Hydroxy-2,3,4,5-tetrahydrodipicolinate + H2O (R10147, EC 4.3.3.7). Catalysed by 4-hydroxy-tetrahydrodipicolinate synthase: dapA (PI93_014795), PI93_015030, PI93_018545, dapA (PI93_020770), PI93_021595, dapA (PI93_022390).
4. (2S,4S)-4-Hydroxy-2,3,4,5-tetrahydrodipicolinate <=> 2,3,4,5-Tetrahydrodipicolinate. 2,3,4,5-Tetrahydrodipicolinate + NAD+ + H2O <=> (2S,4S)-4-Hydroxy-2,3,4,5-tetrahydrodipicolinate + NADH + H+ (R04198, EC 1.17.1.8). Catalysed by 4-hydroxy-tetrahydrodipicolinate reductase: dapB (PI93_006650). Alternatively: 2,3,4,5-Tetrahydrodipicolinate + NADP+ + H2O <=> (2S,4S)-4-Hydroxy-2,3,4,5-tetrahydrodipicolinate + NADPH + H+ (R04199, EC 1.17.1.8). Catalysed by 4-hydroxy-tetrahydrodipicolinate reductase: dapB.
5. 2,3,4,5-Tetrahydrodipicolinate <=> LL-2,6-Diaminoheptanedioate. Reaction R07613. No gene is listed for this step.
6. LL-2,6-Diaminoheptanedioate <=> meso-2,6-Diaminoheptanedioate (R02735, EC 5.1.1.7). Catalysed by diaminopimelate epimerase: dapF (PI93_001065).
7. meso-2,6-Diaminoheptanedioate <=> L-Lysine. meso-2,6-Diaminoheptanedioate <=> L-Lysine + CO2 (R00451, EC 4.1.1.20). Catalysed by diaminopimelate decarboxylase: lysA (PI93_005240).

[Ornithine-ammonia cycle (module M00978, partly present)]
1. Ammonia <=> L-Glutamine. ATP + L-Glutamate + Ammonia <=> ADP + Orthophosphate + L-Glutamine (R00253, EC 6.3.1.2). Catalysed by glutamine synthetase: glnA (PI93_017305).
2. L-Glutamine <=> Carbamoyl phosphate. 2 ATP + L-Glutamine + HCO3- + H2O <=> 2 ADP + Orthophosphate + L-Glutamate + Carbamoyl phosphate (R00575, EC 6.3.5.5). Catalysed by carbamoyl-phosphate synthase large subunit: carB (PI93_011520); carbamoyl-phosphate synthase small subunit: carA (PI93_011510).
3. Carbamoyl phosphate <=> L-Citrulline. Carbamoyl phosphate + L-Ornithine <=> Orthophosphate + L-Citrulline (R01398, EC 2.1.3.3). Catalysed by ornithine carbamoyltransferase: argF (PI93_008570).
4. L-Citrulline <=> N-(L-Arginino)succinate. ATP + L-Citrulline + L-Aspartate <=> AMP + Diphosphate + N-(L-Arginino)succinate (R01954, EC 6.3.4.5). Catalysed by argininosuccinate synthase: argG (PI93_001620).
5. N-(L-Arginino)succinate <=> L-Arginine. N-(L-Arginino)succinate <=> Fumarate + L-Arginine (R01086, EC 4.3.2.1). Catalysed by argininosuccinate lyase: argH (PI93_021675).
6. L-Arginine <=> CO2 + Ammonia. Reaction R13308. No gene is listed for this step.

[C10-C20 isoprenoid biosynthesis, bacteria (module M00364, partly present)]
1. Dimethylallyl diphosphate + Isopentenyl diphosphate <=> Geranyl diphosphate. Dimethylallyl diphosphate + Isopentenyl diphosphate <=> Diphosphate + Geranyl diphosphate (R01658, EC 2.5.1.1). Catalysed by farnesyl diphosphate synthase: PI93_012080.
2. Geranyl diphosphate + Isopentenyl diphosphate <=> trans,trans-Farnesyl diphosphate. Geranyl diphosphate + Isopentenyl diphosphate <=> Diphosphate + trans,trans-Farnesyl diphosphate (R02003, EC 2.5.1.10). Catalysed by farnesyl diphosphate synthase: PI93_012080.
3. trans,trans-Farnesyl diphosphate + Isopentenyl diphosphate <=> Geranylgeranyl diphosphate. Reaction R02061. No gene is listed for this step.

[Zeaxanthin biosynthesis, lycopene => beta-carotene => zeaxanthin (module M01045, partly present)]
1. Lycopene <=> gamma-Carotene. Reaction R05341. No gene is listed for this step.
2. gamma-Carotene <=> beta-Carotene. Reaction R03824. No gene is listed for this step.
3. beta-Carotene <=> beta-Cryptoxanthin. beta-Carotene + 2 Reduced ferredoxin + H+ + Oxygen <=> beta-Cryptoxanthin + 2 Oxidized ferredoxin + H2O (R07558, EC 1.14.13.-). Catalysed by beta-carotene hydroxylase: PI93_023300.
4. beta-Cryptoxanthin <=> Zeaxanthin. beta-Cryptoxanthin + 2 Reduced ferredoxin + H+ + Oxygen <=> Zeaxanthin + 2 Oxidized ferredoxin + H2O (R07559, EC 1.14.13.-). Catalysed by beta-carotene hydroxylase: PI93_023300.

[Further reactions]
- 3-Oxo-OPC8-CoA <=> OPC6-CoA. OPC6-CoA + Acetyl-CoA <=> CoA + 3-Oxo-OPC8-CoA (R07891, EC 2.3.1.16). Catalysed by acetyl-CoA acyltransferase: PI93_004015, PI93_015415.
- 3-Oxo-OPC6-CoA <=> OPC4-CoA. OPC4-CoA + Acetyl-CoA <=> CoA + 3-Oxo-OPC6-CoA (R07895, EC 2.3.1.16). Catalysed by acetyl-CoA acyltransferase: PI93_004015, PI93_015415.
- 3-Oxo-OPC4-CoA <=> (+)-7-Isojasmonic acid CoA. (+)-7-Isojasmonic acid CoA + Acetyl-CoA <=> CoA + 3-Oxo-OPC4-CoA (R07899, EC 2.3.1.16). Catalysed by acetyl-CoA acyltransferase: PI93_004015, PI93_015415.
- Geranylgeranyl diphosphate <=> Prephytoene diphosphate. 2 Geranylgeranyl diphosphate <=> Diphosphate + Prephytoene diphosphate (R02065, EC 2.5.1.32). Catalysed by 15-cis-phytoene synthase: hpnD (PI93_013925).
- Prephytoene diphosphate <=> 15-cis-Phytoene. Prephytoene diphosphate <=> Diphosphate + 15-cis-Phytoene (R04218, EC 2.5.1.32). Catalysed by 15-cis-phytoene synthase: hpnD.
- Acetyl-CoA <=> Acetoacetyl-CoA. 2 Acetyl-CoA <=> CoA + Acetoacetyl-CoA (R00238, EC 2.3.1.16, 2.3.1.9). Catalysed by acetyl-CoA C-acetyltransferase: PI93_001970, PI93_009360, PI93_013805, PI93_013830, PI93_014170; acetyl-CoA acyltransferase: PI93_004015, PI93_015415.
- trans-Anhydromevalonate 5-phosphate <=> Isopentenyl phosphate. trans-Anhydromevalonate 5-phosphate <=> Isopentenyl phosphate + CO2 (R12895, EC 4.1.1.126). Catalysed by flavin prenyltransferase: PI93_005910.
- 5-Methylphenazine-1-carboxylate <=> Pyocyanine. 5-Methylphenazine-1-carboxylate + NADH + Oxygen <=> Pyocyanine + NAD+ + CO2 + H2O (R11346, EC 1.14.13.218). Catalysed by 5-methylphenazine-1-carboxylate 1-monooxygenase: PI93_023035.
- Demethylmenaquinol <=> Menaquinol. Demethylmenaquinol + S-Adenosyl-L-methionine <=> Menaquinol + S-Adenosyl-L-homocysteine (R09736, EC 2.1.1.163). Catalysed by demethylmenaquinone methyltransferase / 2-methoxy-6-polyprenyl-1,4-benzoquinol methylase: ubiE.
- D-Fructose 6-phosphate <=> D-Mannose 6-phosphate. D-Mannose 6-phosphate <=> D-Fructose 6-phosphate (R00772, EC 5.3.1.8). Catalysed by mannose-1-phosphate guanylyltransferase / mannose-6-phosphate isomerase: PI93_023490.
- D-Mannose 6-phosphate <=> D-Mannose 1-phosphate (R01818, EC 5.4.2.8). Catalysed by phosphomannomutase / phosphoglucomutase: PI93_007130.
- D-Mannose 1-phosphate <=> GDP-mannose. GTP + D-Mannose 1-phosphate <=> Diphosphate + GDP-mannose (R00885, EC 2.7.7.13). Catalysed by mannose-1-phosphate guanylyltransferase / mannose-6-phosphate isomerase: PI93_023490.
- Uroporphyrinogen III <=> Precorrin 2. 2 S-Adenosyl-L-methionine + Uroporphyrinogen III <=> 2 S-Adenosyl-L-homocysteine + Precorrin 2 (R03194, EC 2.1.1.107). Catalysed by uroporphyrin-III C-methyltransferase: cobA (PI93_009580), cobA (PI93_022105); uroporphyrin-III C-methyltransferase: PI93_021650.
- Anthranilate <=> Anthraniloyl-CoA. ATP + Anthranilate + CoA <=> AMP + Diphosphate + Anthraniloyl-CoA (R00982, EC 6.2.1.32). Catalysed by 2-aminobenzoate-CoA ligase: PI93_011465.
- Anthraniloyl-CoA <=> 2-Methylquinolin-4-ol. Anthraniloyl-CoA + 2 Malonyl-CoA <=> 2-Methylquinolin-4-ol + 3 CO2 + 3 CoA (R12049, EC 2.3.1.-). Catalysed by acyl carrier protein: acpP (PI93_007835), PI93_019405.
- Indoleglycerol phosphate <=> Indole. Indoleglycerol phosphate <=> Indole + D-Glyceraldehyde 3-phosphate (R02340, EC 4.2.1.20). Catalysed by tryptophan synthase alpha chain: PI93_018195; tryptophan synthase beta chain: trpB.
- L-Methionine <=> S-Adenosyl-L-methionine. Orthophosphate + Diphosphate + S-Adenosyl-L-methionine <=> ATP + L-Methionine + H2O (R00177, EC 2.5.1.6). Catalysed by S-adenosylmethionine synthetase: PI93_001055.
- O-Phospho-L-serine <=> N-[(2S)-2-Amino-2-carboxyethyl]-L-glutamate. O-Phospho-L-serine + L-Glutamate <=> N-[(2S)-2-Amino-2-carboxyethyl]-L-glutamate + Orthophosphate (R11705, EC 2.5.1.140). Catalysed by N-(2-amino-2-carboxyethyl)-L-glutamate synthase: sbnA (PI93_002405).
- Phosphoenolpyruvate <=> 3-Phosphonopyruvate (R00661, EC 5.4.2.9). Catalysed by phosphoenolpyruvate phosphomutase: aepX (PI93_020425).
- 3-Phosphonopyruvate <=> Phosphonoacetaldehyde. 3-Phosphonopyruvate <=> Phosphonoacetaldehyde + CO2 (R04053, EC 4.1.1.82). Catalysed by phosphonopyruvate decarboxylase: aepY (PI93_020430).
- L-Serine <=> O-Acetyl-L-serine. L-Serine + Acetyl-CoA <=> O-Acetyl-L-serine + CoA (R00586, EC 2.3.1.30). Catalysed by serine O-acetyltransferase: PI93_015260, cysE (PI93_018085).
- Prephenate <=> L-Arogenate. Oxaloacetate + L-Arogenate <=> L-Aspartate + Prephenate (R01731, EC 2.6.1.57). Catalysed by aromatic-amino-acid transaminase: PI93_003360, PI93_004970, PI93_018765.
- L-Arogenate <=> L-Phenylalanine. L-Arogenate <=> L-Phenylalanine + H2O + CO2 (R00691, EC 4.2.1.51, 4.2.1.91). Catalysed by cyclohexadienyl dehydratase: PI93_023745; chorismate mutase / prephenate dehydratase: pheA.
- L-Glutamate + L-Cysteine => gamma-L-Glutamyl-L-cysteine. ATP + L-Glutamate + L-Cysteine <=> ADP + Orthophosphate + gamma-L-Glutamyl-L-cysteine (R00894, EC 6.3.2.2). Catalysed by glutamate---cysteine ligase: gshA (PI93_002320), PI93_013560.
- L-Histidine => Hercynine. L-Histidine + 3 S-Adenosyl-L-methionine + H+ <=> Hercynine + 3 S-Adenosyl-L-homocysteine (R01169, EC 2.1.1.44). Catalysed by L-histidine Nalpha-methyltransferase: egtD (PI93_008105).
- trans,trans-Farnesyl diphosphate <=> di-trans,poly-cis-Undecaprenyl diphosphate. trans,trans-Farnesyl diphosphate + 8 Isopentenyl diphosphate <=> di-trans,poly-cis-Undecaprenyl diphosphate + 8 Diphosphate (R06447, EC 2.5.1.31). Catalysed by undecaprenyl diphosphate synthase: uppS (PI93_016595).
- trans,trans-Farnesyl diphosphate <=> all-trans-Octaprenyl diphosphate. trans,trans-Farnesyl diphosphate + 5 Isopentenyl diphosphate <=> all-trans-Octaprenyl diphosphate + 5 Diphosphate (R09248, EC 2.5.1.90). Catalysed by octaprenyl-diphosphate synthase: ispB (PI93_006375).
- S-Farnesyl protein <=> Protein C-terminal S-farnesyl-L-cysteine. S-Farnesyl protein + H2O <=> Protein C-terminal S-farnesyl-L-cysteine + Peptide (R09845, EC 3.4.24.84). Catalysed by STE24 endopeptidase: PI93_019075.
- Acyl-carrier protein + Malonyl-CoA <=> Malonyl-[acyl-carrier protein]. Malonyl-CoA + Acyl-carrier protein <=> CoA + Malonyl-[acyl-carrier protein] (R01626, EC 2.3.1.39). Catalysed by [acyl-carrier-protein] S-malonyltransferase: fabD (PI93_007825).
- Acetyl-CoA <=> Malonyl-CoA. ATP + Acetyl-CoA + HCO3- <=> ADP + Orthophosphate + Malonyl-CoA (R00742, EC 6.4.1.2). Catalysed by acetyl-CoA carboxylase, biotin carboxylase subunit: accC (PI93_006500), PI93_015335; acetyl-CoA carboxylase carboxyl transferase subunit alpha: PI93_018050; acetyl-CoA carboxylase carboxyl transferase subunit beta: PI93_018190; acetyl-CoA carboxylase biotin carboxyl carrier protein: PI93_006505.
- Acetaldehyde <=> Acetate. Acetaldehyde + NAD+ + H2O <=> Acetate + NADH + H+ (R00710, EC 1.2.1.3). Catalysed by aldehyde dehydrogenase (NAD+): PI93_004755, PI93_010870, PI93_016285, PI93_021125, PI93_021620.
- Acetate <=> Acetyl-CoA. ATP + Acetate + CoA <=> AMP + Diphosphate + Acetyl-CoA (R00235, EC 6.2.1.1). Catalysed by acetyl-CoA synthetase: acs (PI93_004515), PI93_012865, PI93_013550, PI93_020240.
- Propanoyl-CoA + Acetyl-CoA <=> 2-Methylacetoacetyl-CoA. Propanoyl-CoA + Acetyl-CoA <=> CoA + 2-Methylacetoacetyl-CoA (R00927, EC 2.3.1.16). Catalysed by acetyl-CoA acyltransferase: PI93_004015, PI93_015415.
- cis-beta-D-Glucosyl-2-hydroxycinnamate <=> cis-2-Hydroxycinnamate. cis-beta-D-Glucosyl-2-hydroxycinnamate + H2O <=> cis-2-Hydroxycinnamate + D-Glucose (R04998, EC 3.2.1.21). Catalysed by beta-glucosidase: bglX (PI93_003495).
- Acetaldehyde <=> Acetate. Acetaldehyde + NADP+ + H2O <=> Acetate + NADPH + H+ (R00711, EC 1.2.1.-). Catalysed by aldehyde dehydrogenase: PI93_005715.
- Malonyl-CoA <=> Dodecanoyl-[acyl-carrier protein]. Malonyl-CoA + Acetyl-CoA <=> Dodecanoyl-[acyl-carrier protein] (R11671). Catalysed by 3-oxoacyl-[acyl-carrier protein] reductase: PI93_003135, fabG (PI93_007830), PI93_008690, PI93_009280, PI93_010550, PI93_012235, PI93_014180, PI93_015370, PI93_017235, PI93_021265, PI93_021625; [acyl-carrier-protein] S-malonyltransferase: fabD.
- 4-Hydroxybenzoyl-CoA <=> 4-Hydroxybenzoate. 4-Hydroxybenzoyl-CoA + H2O <=> 4-Hydroxybenzoate + CoA (R01301, EC 3.1.2.23). Catalysed by 4-hydroxybenzoyl-CoA thioesterase: PI93_011470.
- Pyruvate <=> Phosphoenolpyruvate. ATP + Pyruvate + H2O <=> AMP + Phosphoenolpyruvate + Orthophosphate (R00199, EC 2.7.9.2). Catalysed by pyruvate, water dikinase: ppsA (PI93_016530).
- Pyruvate <=> Phosphoenolpyruvate. ATP + Pyruvate <=> ADP + Phosphoenolpyruvate (R00200, EC 2.7.1.40). Catalysed by pyruvate kinase: pyk (PI93_009980).
- Pyruvate <=> Acetyl-CoA. Pyruvate + CoA + NAD+ <=> Acetyl-CoA + CO2 + NADH + H+ (R00209, EC 1.2.1.104). Catalysed by pyruvate dehydrogenase E1 component: aceE (PI93_007340), aceE (PI93_017685); dihydrolipoyl dehydrogenase: lpdA; pyruvate dehydrogenase E2 component (dihydrolipoyllysine-residue acetyltransferase): aceF (PI93_017680).
- Oxaloacetate <=> Phosphoenolpyruvate. GTP + Oxaloacetate <=> GDP + Phosphoenolpyruvate + CO2 (R00431, EC 4.1.1.32). Catalysed by phosphoenolpyruvate carboxykinase (GTP): PI93_000810.
- Oxaloacetate <=> Phosphoenolpyruvate. ITP + Oxaloacetate <=> IDP + Phosphoenolpyruvate + CO2 (R00726, EC 4.1.1.32). Catalysed by phosphoenolpyruvate carboxykinase (GTP): PI93_000810.
- 4-Coumarate <=> 4-Hydroxystyrene. 4-Coumarate <=> 4-Hydroxystyrene + CO2 (R02952, EC 4.1.1.102). Catalysed by flavin prenyltransferase: PI93_005910.
- Feruloyl-CoA <=> 4-Hydroxy-3-methoxyphenyl-beta-hydroxypropanoyl-CoA. Feruloyl-CoA + H2O <=> 4-Hydroxy-3-methoxyphenyl-beta-hydroxypropanoyl-CoA (R05772, EC 4.1.2.61). Catalysed by feruloyl-CoA hydratase/lyase: PI93_022985.
- 4-Hydroxy-3-methoxyphenyl-beta-hydroxypropanoyl-CoA <=> 4-Hydroxy-3-methoxy-benzaldehyde. 4-Hydroxy-3-methoxyphenyl-beta-hydroxypropanoyl-CoA <=> 4-Hydroxy-3-methoxy-benzaldehyde + Acetyl-CoA (R05773, EC 4.1.2.61). Catalysed by feruloyl-CoA hydratase/lyase: PI93_022985.
- Dopamine <=> 3,4-Dihydroxyphenylacetaldehyde. Dopamine + H2O + Oxygen <=> 3,4-Dihydroxyphenylacetaldehyde + Ammonia + Hydrogen peroxide (R04300, EC 1.4.3.4). Catalysed by monoamine oxidase: PI93_023850.
- L-Tyrosine <=> 3-(4-Hydroxyphenyl)pyruvate. L-Tyrosine + 2-Oxoglutarate <=> 3-(4-Hydroxyphenyl)pyruvate + L-Glutamate (R00734, EC 2.6.1.57, 2.6.1.9). Catalysed by histidinol-phosphate aminotransferase: PI93_005435, PI93_018160, PI93_021435; aromatic-amino-acid transaminase: PI93_003360, PI93_004970, PI93_018765.
- Dimethylallyl diphosphate <=> tRNA containing 6-isopentenyladenosine. Dimethylallyl diphosphate + tRNA adenine <=> Diphosphate + tRNA containing 6-isopentenyladenosine (R01122, EC 2.5.1.75). Catalysed by tRNA dimethylallyltransferase: miaA (PI93_008500).
- Dimethylallyl diphosphate <=> 1-Hydroxy-2-methyl-2-butenyl 4-diphosphate. Dimethylallyl diphosphate + 2 Oxidized ferredoxin + H2O <=> 1-Hydroxy-2-methyl-2-butenyl 4-diphosphate + 2 Reduced ferredoxin + 2 H+ (R08210, EC 1.17.7.4). Catalysed by 4-hydroxy-3-methylbut-2-en-1-yl diphosphate reductase: ispH.
- Menaquinone <=> Menaquinol. Menaquinone + H+ + NADH <=> Menaquinol + NAD+ (R02964, EC 1.6.5.2). Catalysed by NAD(P)H dehydrogenase (quinone): PI93_007345, PI93_021570; NAD(P)H dehydrogenase (quinone): wrbA (PI93_009110), PI93_010485, wrbA (PI93_013195).
- Phenazine-1-carboxylate <=> 1-Hydroxyphenazine. Phenazine-1-carboxylate + NADH + Oxygen + H+ <=> 1-Hydroxyphenazine + NAD+ + CO2 + H2O (R11578, EC 1.14.13.218). Catalysed by 5-methylphenazine-1-carboxylate 1-monooxygenase: PI93_023035.
- Phylloquinol <=> Phylloquinone. Phylloquinone + NADH + H+ <=> Phylloquinol + NAD+ (R03816, EC 1.6.5.2). Catalysed by NAD(P)H dehydrogenase (quinone): PI93_007345, PI93_021570; NAD(P)H dehydrogenase (quinone): wrbA, PI93_010485.
- L-Valine <=> 3-Methyl-2-oxobutanoic acid. L-Valine + Pyruvate <=> 3-Methyl-2-oxobutanoic acid + L-Alanine (R01215, EC 2.6.1.66). Catalysed by alanine-synthesizing transaminase: PI93_016845.
- 2-Oxoglutarate <=> Succinyl-CoA. 2-Oxoglutarate + CoA + NAD+ <=> Succinyl-CoA + CO2 + NADH + H+ (R08549, EC 1.2.1.105). Catalysed by 2-oxoglutarate dehydrogenase E1 component: PI93_013610; dihydrolipoyl dehydrogenase: lpdA; 2-oxoglutarate dehydrogenase E2 component (dihydrolipoamide succinyltransferase): odhB (PI93_013615).
- L-Glutamate <=> 2-Oxoglutarate. 2 L-Glutamate + NADP+ <=> L-Glutamine + 2-Oxoglutarate + NADPH + H+ (R00114, EC 1.4.1.13). Catalysed by glutamate synthase (NADPH) large chain: PI93_005305; glutamate synthase (NADPH) small chain: gltD (PI93_005310).
- L-Glutamate <=> L-Glutamyl 5-phosphate. ATP + L-Glutamate <=> ADP + L-Glutamyl 5-phosphate (R00239, EC 2.7.2.11). Catalysed by glutamate 5-kinase: PI93_006395.
- L-Glutamate <=> N-Acetyl-L-glutamate. Acetyl-CoA + L-Glutamate <=> CoA + N-Acetyl-L-glutamate (R00259, EC 2.3.1.1). Catalysed by glutamate N-acetyltransferase / amino-acid N-acetyltransferase: argJ (PI93_006320); amino-acid N-acetyltransferase: PI93_017135.
- N-Acetyl-L-glutamate <=> N-Acetyl-L-glutamate 5-phosphate. ATP + N-Acetyl-L-glutamate <=> ADP + N-Acetyl-L-glutamate 5-phosphate (R02649, EC 2.7.2.8). Catalysed by acetylglutamate kinase: argB (PI93_001145).
- Uroporphyrinogen I <=> Coproporphyrinogen I. Uroporphyrinogen I <=> Coproporphyrinogen I + 4 CO2 (R04972, EC 4.1.1.37). Catalysed by uroporphyrinogen decarboxylase: PI93_023750.
- Coproporphyrinogen III <=> Coproporphyrin III. Coproporphyrinogen III + 3 Oxygen <=> Coproporphyrin III + 3 Hydrogen peroxide (R04178, EC 1.3.3.15). Catalysed by protoporphyrinogen/coproporphyrinogen III oxidase: PI93_020970, PI93_023310.
- Heme <=> Heme O. Heme + H2O + trans,trans-Farnesyl diphosphate <=> Heme O + Diphosphate (R07411, EC 2.5.1.141). Catalysed by heme o synthase: PI93_002500.
- Heme O <=> Heme A. Heme O + H2O + 2 Acceptor <=> Heme A + 2 Reduced acceptor (R07412, EC 1.17.99.9). Catalysed by heme a synthase: PI93_002495.
- 3-Phospho-D-glycerate <=> 3-Phospho-D-glyceroyl phosphate. ATP + 3-Phospho-D-glycerate <=> ADP + 3-Phospho-D-glyceroyl phosphate (R01512, EC 2.7.2.3). Catalysed by phosphoglycerate kinase: pgk (PI93_009975).
- 3-Phospho-D-glycerate <=> 3-Phosphonooxypyruvate. 3-Phospho-D-glycerate + NAD+ <=> 3-Phosphonooxypyruvate + NADH + H+ (R01513, EC 1.1.1.95). Catalysed by D-3-phosphoglycerate dehydrogenase / 2-oxoglutarate reductase: PI93_000805.
- L-Serine <=> Pyruvate. L-Serine <=> Pyruvate + Ammonia (R00220, EC 4.3.1.17, 4.3.1.19). Catalysed by L-serine dehydratase: PI93_023805; threonine dehydratase: ilvA (PI93_003900), PI93_013860.
- L-Serine <=> O-Phospho-L-serine. O-Phospho-L-serine + H2O <=> L-Serine + Orthophosphate (R00582, EC 3.1.3.3). Catalysed by phosphoserine phosphatase: serB (PI93_013840).
- O-Phospho-L-serine <=> 3-Phosphonooxypyruvate. O-Phospho-L-serine + 2-Oxoglutarate <=> 3-Phosphonooxypyruvate + L-Glutamate (R04173, EC 2.6.1.52). Catalysed by phosphoserine aminotransferase: serC (PI93_021960).
- L-Cystathionine <=> L-Homocysteine. L-Cystathionine + H2O <=> L-Homocysteine + Ammonia + Pyruvate (R01286, EC 4.4.1.13). Catalysed by cysteine-S-conjugate beta-lyase: metC (PI93_000400), PI93_013835.
- L-Homocysteine <=> L-Methionine. 5-Methyltetrahydrofolate + L-Homocysteine <=> Tetrahydrofolate + L-Methionine (R00946, EC 2.1.1.13). Catalysed by 5-methyltetrahydrofolate--homocysteine methyltransferase: metH (PI93_002050), PI93_002055.
- 2-(2'-Methylthio)ethylmalic acid <=> 3-(2'-Methylthio)ethylmalic acid (R08620, EC 4.2.1.170). Catalysed by 3-isopropylmalate/(R)-2-methylmalate dehydratase large subunit: PI93_011045, PI93_011920, leuC, PI93_018990.
- 2-Oxo-5-methylthiopentanoic acid <=> Homomethionine. 2-Oxo-5-methylthiopentanoic acid + L-Amino acid <=> Homomethionine + 2-Oxo acid (R08622, EC 2.6.1.-). Catalysed by branched-chain amino acid aminotransferase: PI93_002995.
- L-Homocysteine <=> L-Methionine. 5-Methyltetrahydropteroyltri-L-glutamate + L-Homocysteine <=> Tetrahydropteroyltri-L-glutamate + L-Methionine (R04405, EC 2.1.1.14). Catalysed by 5-methyltetrahydropteroyltriglutamate--homocysteine methyltransferase: PI93_003755.
- D-Glycerate <=> 2-Phospho-D-glycerate. D-Glycerate + ATP <=> 2-Phospho-D-glycerate + ADP (R08572, EC 2.7.1.165). Catalysed by glycerate 2-kinase: PI93_012300.
- 2-Phospho-D-glycerate <=> Phosphoenolpyruvate. 2-Phospho-D-glycerate <=> Phosphoenolpyruvate + H2O (R00658, EC 4.2.1.11). Catalysed by enolase 1/2/3: PI93_018605.
- 2-Phospho-D-glycerate <=> 3-Phospho-D-glycerate (R01518, EC 5.4.2.11). Catalysed by 2,3-bisphosphoglycerate-dependent phosphoglycerate mutase: gpmA (PI93_002360); 2,3-bisphosphoglycerate-dependent phosphoglycerate mutase: PI93_004135.
- Ammonia <=> L-Glutamine. L-Glutamine + H2O <=> L-Glutamate + Ammonia (R00256, EC 6.3.5.5). Catalysed by carbamoyl-phosphate synthase large subunit: carB; carbamoyl-phosphate synthase small subunit: carA.
- L-Proline <=> (S)-1-Pyrroline-5-carboxylate. L-Proline + NAD+ <=> (S)-1-Pyrroline-5-carboxylate + NADH + H+ (R01248, EC 1.5.1.2). Catalysed by pyrroline-5-carboxylate reductase: PI93_008245.
- L-Proline <=> (S)-1-Pyrroline-5-carboxylate. L-Proline + NADP+ <=> (S)-1-Pyrroline-5-carboxylate + NADPH + H+ (R01251, EC 1.5.1.2). Catalysed by pyrroline-5-carboxylate reductase: PI93_008245.
- L-Proline <=> (S)-1-Pyrroline-5-carboxylate. L-Proline + Quinone <=> (S)-1-Pyrroline-5-carboxylate + Hydroquinone (R01253, EC 1.5.5.2). Catalysed by RHH-type transcriptional regulator, proline utilization regulon repressor / proline dehydrogenase / delta 1-pyrroline-5-carboxylate dehydrogenase: putA (PI93_023770).
- ATP + Glycerol <=> ADP + sn-Glycerol 3-phosphate (R00847, EC 2.7.1.30). Catalysed by glycerol kinase: glpK (PI93_012320).
- Links D-Glyceraldehyde and D-Glycerate. D-Glyceraldehyde + NAD+ + H2O <=> D-Glycerate + NADH + H+ (R01752, EC 1.2.1.3). Catalysed by aldehyde dehydrogenase (NAD+): PI93_004755, PI93_010870, PI93_016285, PI93_021125, PI93_021620.
- CDP-diacylglycerol <=> Phosphatidylserine. CDP-diacylglycerol + L-Serine <=> CMP + Phosphatidylserine (R01800, EC 2.7.8.8). Catalysed by CDP-diacylglycerol---serine O-phosphatidyltransferase: PI93_013090.
